Lactobacillus plantarum strain TMW 1.25 (Tjmoutinho/Lactobacillus): Glyoxylate and dicarboxylate metabolism
Organism: Lactiplantibacillus plantarum
8 reactions and 7 genes.
The model file names no subsystems; reactions are grouped by the subsystem or pathway that their identifiers have in BiGG, VMH, KEGG or MetaCyc, so a group may be only a fragment of its pathway.

1. (R)-Glycerate:NAD+ oxidoreductase (rxn01280_c), EC 1.1.1.60
   NAD + Glycerate ⇌ NADH + H+ + Tartronate semialdehyde  (cytosol)
   Genes: 1590_._469_._peg_._2192 or 1590_._469_._peg_._2192

2. (R)-Glycerate:NADP+ oxidoreductase (rxn01281_c), EC 1.1.1.60
   NADP + Glycerate ⇌ NADPH + H+ + Tartronate semialdehyde  (cytosol)
   Genes: 1590_._469_._peg_._2192 or 1590_._469_._peg_._2192

3. (R,R)-tartrate hydro-lyase (oxaloacetate-forming) (rxn00245_c), EC 4.2.1.32
   Tartrate → H2O + Oxaloacetate  (cytosol)
   Genes: 1590_._469_._peg_._926 or 1590_._469_._peg_._927

4. Glycolate:NADP+ oxidoreductase (rxn00324_c), EC 1.1.1.26, 1.1.1.79
   NADP + Glycolate ⇌ NADPH + Glyoxalate + H+  (cytosol)
   Genes: 1590_._469_._peg_._655 and 1590_._469_._peg_._655

5. Glycolate:NAD+ oxidoreductase (rxn00512_c), EC 1.1.1.26, 1.1.1.29, 1.1.99.14
   NAD + Glycolate ⇌ NADH + Glyoxalate + H+  (cytosol)
   Genes: (1590_._469_._peg_._655 and 1590_._469_._peg_._655) or 1590_._469_._peg_._655

6. 4-hydroxy-2-oxoglutarate glyoxylate-lyase (pyruvate-forming) (rxn00328_c), EC 4.1.3.16, 4.1.3.42
   4-Hydroxy-2-oxoglutarate ⇌ Pyruvate + Glyoxalate  (cytosol)
   Genes: (1590_._469_._peg_._576 and 1590_._469_._peg_._576) or 1590_._469_._peg_._576

7. glycine synthase (rxn00908_c), EC 1.4.4.2, 1.8.1.4, 2.1.2.10
   NAD + Glycine + Tetrahydrofolate ⇌ NADH + CO2 + NH3 + 5-10-Methylenetetrahydrofolate  (cytosol)
   Genes: 1590_._469_._peg_._2324

8. hydroxypyruvate carboxy-lyase (glycolaldehyde-forming) (rxn01014_c), EC 4.1.1.40
   H+ + Hydroxypyruvate ⇌ CO2 + Glycolaldehyde  (cytosol)
   Genes: 1590_._469_._peg_._2441

Genes: 1590_._469_._peg_._2192, 1590_._469_._peg_._926, 1590_._469_._peg_._927, 1590_._469_._peg_._655, 1590_._469_._peg_._2324, 1590_._469_._peg_._576, 1590_._469_._peg_._2441